Glycine, serine and threonine metabolism in Listeria monocytogenes serotype 1/2b str. 10-0810
Subsystem of 1196163.3 (emmamglass/PATHGENN), a genome-scale metabolic model of Listeria monocytogenes serotype 1/2b str. 10-0810. It holds 25 reactions and 34 genes.
The model file names no subsystems; reactions are grouped by the subsystem or pathway that their identifiers have in BiGG, VMH, KEGG or MetaCyc, so a group may be only a fragment of its pathway.
The model names genes by KEGG entries, such as kge:TQ33_0084. These are probably homologs, not this organism's own genes.

- Glycerate + NAD <-> Hydroxypyruvate + NADH + H+ in the cytosol. D-Glycerate Dehydrogenase (EC 1.1.1.26, 1.1.1.29, 1.1.1.81), encoded by kge:TQ33_0084 or lmf:LMOf2365_0095.
- phosphoserine + 2-Oxoglutarate <-> 3-Phosphonooxypyruvate + L-Glutamate in the cytosol. 3Php Transaminase (EC 2.6.1.52), encoded by lmh:LMHCC_2696.
- NAD + 3-Phosphoglycerate <-> NADH + H+ + 3-Phosphonooxypyruvate in the cytosol. Phosphoglycerate Dehydrogenase (EC 1.1.1.95), encoded by lmc:Lm4b_02797.
- H2O + phosphoserine -> Phosphate + L-Serine in the cytosol. L-O-Phosphoserine phosphohydrolase (EC 3.1.3.3), encoded by paee:R70331_02005 or obj:EIO64_02585 or bsy:I653_06750 or fpl:Ferp_0598.
- L-Serine + Tetrahydrofolate <-> 5-10-Methylenetetrahydrofolate + H2O + Glycine in the cytosol. 5,10-Methylenetetrahydrofolate:glycine hydroxymethyltransferase (EC 2.1.2.1), encoded by rgl:CS053_14505 or lmf:LMOf2365_2512.
- Glycine + H+ + Lipoylprotein <-> CO2 + S-Aminomethyldihydrolipoylprotein in the cytosol. Glycine-Cleavage Complex (Lipoylprotein), Mitochondrial (EC 1.4.4.2), encoded by lmc:Lm4b_01357 or lmc:Lm4b_01358.
- S-Aminomethyldihydrolipoylprotein + Tetrahydrofolate <-> NH3 + 5-10-Methylenetetrahydrofolate + Dihydrolipolprotein in the cytosol. S-Aminomethyldihydrolipoylprotein:(6S)-Tetrahydrofolate Aminomethyltransferase (Ammonia-Forming) (EC 2.1.2.10), encoded by lmf:LMOf2365_1365.
- Dihydrolipolprotein + NAD <-> Lipoylprotein + NADH + H+ in the cytosol. dihydrolipoylprotein:NAD+ oxidoreductase (EC 1.8.1.4), encoded by lmoe:BN418_1273 or lmf:LMOf2365_1388.
- L-Allothreonine <-> Glycine + Acetaldehyde in the cytosol. Rxn0-5234.M.Chlamyexp.L-Allo-Threonine (EC 4.1.2.48, 4.1.2.49, 4.1.2.5), encoded by lcp:LC55x_3629.
- L-Threonine <-> Glycine + Acetaldehyde in the cytosol. Threonine Aldolase (EC 4.1.2.5), encoded by lcp:LC55x_3629.
- L-Serine -> NH3 + Pyruvate in the cytosol. L-Serine Ammonia-Lyase (EC 4.2.1.13, 4.3.1.17, 4.3.1.19), encoded by lmn:LM5578_2015 or lmp:MUO_10175 or lmf:LMOf2365_1840.
- L-Serine + Indoleglycerol phosphate <-> H2O + L-Tryptophan + Glyceraldehyde3-phosphate in the cytosol. Tryptophan Synthase (EC 4.2.1.20), encoded by lmf:LMOf2365_1650 or lmf:LMOf2365_1649.
- L-Serine + H+ + H2S <-> H2O + L-Cysteine in the cytosol. L-Serine Hydro-Lyase (Adding Hydrogen Sulfide, L-Cysteine-Forming) (EC 4.2.1.22), encoded by pbf:CFX0092_A0187.
- L-Serine + Homocysteine <-> H2O + (2R)-2-azaniumyl-4-{[(2R)-2-azaniumyl-2-carboxylatoethyl]sulfanyl}butanoate in the cytosol. CYSTATHIONINE-BETA-SYNTHASE-RXN (EC 4.2.1.22), encoded by pbf:CFX0092_A0187.
- ATP + L-Aspartate <-> 4-Phospho-L-aspartate + ADP in the cytosol. Aspartate Kinase (EC 2.7.2.4), encoded by lmoj:LM220_14399 or lmoz:LM1816_06050 or lmf:LMOf2365_1244.
- NADPH + H+ + 4-Phospho-L-aspartate <-> NADP + Phosphate + L-Aspartate4-semialdehyde in the cytosol. Aspartate-Semialdehyde Dehydrogenase (EC 1.2.1.11), encoded by kci:CKCE_0405 or lmf:LMOf2365_1456.
- L-Homoserine + NAD <-> L-Aspartate4-semialdehyde + NADH + H+ in the cytosol. Homoserine Dehydrogenase (EC 1.1.1.3), encoded by lmf:LMOf2365_2520.
- NADP + L-Homoserine <-> NADPH + H+ + L-Aspartate4-semialdehyde in the cytosol. Homoserine Dehydrogenase (EC 1.1.1.3), encoded by lmf:LMOf2365_2520.
- (2S)-2-acetamido-4-aminobutanoate + H2O <-> L-2,4-Diaminobutyrate + Acetate in the cytosol. N2-acetyl-L-2,4-diaminobutanoate amidohydrolase (EC 3.5.1.-, 3.5.1.125), encoded by daa:AKL17_0185.
- ATP + L-Homoserine -> ADP + H+ + O-Phospho-L-homoserine in the cytosol. ATP:L-homoserine O-phosphotransferase (EC 2.7.1.39), encoded by lmot:LMOSLCC2540_2578.
- O-Phospho-L-homoserine + H2O -> Phosphate + L-Threonine in the cytosol. O-Phospho-L-homoserine phospho-lyase (adding water) (EC 4.2.3.1, 4.2.99.2), encoded by lmf:LMOf2365_2519.
- L-Threonine -> NH3 + 2-Oxobutyrate in the cytosol. L-serine dehydratase (EC 4.3.1.19), encoded by lmp:MUO_10175.
- Creatine + H2O -> Urea + Sarcosine in the cytosol. Creatine amidinohydrolase (EC 3.5.3.3), encoded by sace:GIY23_15095 or mamo:A6B35_32655.
- Betaine aldehyde + H2O + NAD <-> BET + NADH + 2 H+ in the cytosol. Betaine-Aldehyde Dehydrogenase (EC 1.2.1.8), encoded by apra:G3A50_06285.
- H2O + NADP + Betaine aldehyde <-> NADPH + 2 H+ + BET in the cytosol. P-Cumic Alcohol:Nadp+ Oxidoreductase (EC 1.2.1.8), encoded by apra:G3A50_06285.